AGORA2 Escherichia coli P0304816 3: Purine catabolism
Organism: Escherichia coli P0304816 3
15 reactions and 17 genes.

1. 5aizc decarboxylase, EC 4.1.1.21
   5-amino-1-(5-phospho-D-ribosyl)imidazole-4-carboxylate + H+ -> 5-amino-1-(5-phospho-D-ribosyl)imidazole + CO2  (cytosol)
   Genes: (ECP03048163_RS02730 and ECP03048163_RS02735) or ECP03048163_RS02730 or ECP03048163_RS02735

2. Adenosine Deaminase, EC 3.5.4.4
   Adenosine + H2O + H+ -> Inosine + Ammonium  (cytosol)
   Genes: ECP03048163_RS10145

3. Purine-Nucleoside Phosphorylase (Inosine), EC 2.4.2.1, 2.4.2.15
   Inosine + phosphate <-> Hypoxanthine + alpha-D-Ribose 1-phosphate  (cytosol)
   Genes: ECP03048163_RS24625 or ECP03048163_RS13330

4. Purine-Nucleoside Phosphorylase (Deoxyinosine), EC 2.4.2.1, 2.4.2.4
   Deoxyinosine + phosphate <-> 2-Deoxy-D-ribose 1-phosphate + Hypoxanthine  (cytosol)
   Genes: ECP03048163_RS24625 or ECP03048163_RS13330

5. Purine-Nucleoside Phosphorylase (Deoxyadenosine), EC 2.4.2.1
   2-deoxyadenosine + phosphate <-> 2-Deoxy-D-ribose 1-phosphate + Adenine  (cytosol)
   Genes: ECP03048163_RS24625 or ECP03048163_RS13330

6. Purine-Nucleoside Phosphorylase (Deoxyguanosine), EC 2.4.2.1, 2.4.2.4
   Deoxyguanosine + phosphate <-> 2-Deoxy-D-ribose 1-phosphate + Guanine  (cytosol)
   Genes: ECP03048163_RS24625 or ECP03048163_RS13330

7. Guanine Deaminase, EC 3.5.4.3
   Guanine + H2O + H+ -> Ammonium + Xanthine  (cytosol)
   Genes: ECP03048163_RS16035

8. Xanthine phosphoribosyltransferase, reversible, EC 2.4.2.22, 2.4.2.8
   Diphosphate + Xanthosine 5-phosphate <-> 5-Phospho-alpha-D-ribose 1-diphosphate + Xanthine  (cytosol)
   Genes: ECP03048163_RS00445 or ECP03048163_RS01145

9. Xanthine:NAD+ Oxidoreductase, EC 1.17.1.4
   H2O + NAD+ + Xanthine -> H+ + NADH + Urate  (cytosol)
   Genes: ECP03048163_RS01380 or (ECP03048163_RS15960 and ECP03048163_RS15955 and ECP03048163_RS15950)

10. Purine-Nucleoside Phosphorylase (Guanosine), EC 2.4.2.1, 2.4.2.15
   Guanosine + phosphate <-> Guanine + alpha-D-Ribose 1-phosphate  (cytosol)
   Genes: ECP03048163_RS24625 or ECP03048163_RS13330

11. adenosine hydrolase, EC 3.2.2.8
   Adenosine + H2O -> Adenine + D-ribose  (cytosol)
   Genes: ECP03048163_RS12205 or ECP03048163_RS24870

12. allantoinase, EC 3.5.2.5
   Allantoin + H2O -> allantoate + H+  (cytosol)
   Genes: ECP03048163_RS02680

13. 5-Nucleotidase (IMP), EC 3.1.3.5, 3.1.3.99
   H2O + IMP -> Inosine + phosphate  (cytosol)
   Genes: ECP03048163_RS02485

14. ureidoglycolate dehydrogenase, EC 1.1.1.154
   NAD+ + (-)-Ureidoglycolate -> H+ + NADH + Oxalureate  (cytosol)
   Genes: ECP03048163_RS02705

15. (S)-urdglyc[c]:nad[c]P+ oxidoreductase, EC 1.1.1.154
   NADP+ + (-)-Ureidoglycolate <-> H+ + NADPH + Oxalureate  (cytosol)
   Genes: ECP03048163_RS02705